4 hydroxyphenylacetate catabolism in an organism or community that the file does not name
Subsystem of GCF_001423985 (apachecolab/GEM-Generation-Pipeline), a genome-scale metabolic model of an organism or community that the file does not name. It holds 5 reactions and 1 gene.
The model file names no subsystems; reactions are grouped by the subsystem or pathway that their identifiers have in BiGG, VMH, KEGG or MetaCyc, so a group may be only a fragment of its pathway.

reaction | equation | compartment | EC | gene rule | PMID
HPA3MO: 4 hydroxyphenylacetate 3 monooxygenase nadh | 4-Hydroxyphenylacetate + H+ + NADH + O2 -> 3-4-Dihydroxyphenylacetate + H2O + NAD+ | cytosol | 1.14.14.9 | - | -
DHPDO: 3 4 dihydroxyphenylacetate 2 3 dioxygenase | 3-4-Dihydroxyphenylacetate + O2 -> 2-Hydroxy-5-carboxymethylmuconate-Semialdehyde + H+ | cytosol | 1.13.11.15 | - | -
CMCMSAD: 4 carboxy 2 hydroxymuconate 6 semialdehyde dehydrogenase | 2-Hydroxy-5-carboxymethylmuconate-Semialdehyde + H2O + NAD+ -> 5-Carboxymethyl-2-hydroxymuconate + 2 H+ + NADH | cytosol | 1.1.1.312, 1.2.1.60 | - | -
CMHMI: 5 carboxymethyl 2 hydroxymuconate delta isomerase | 5-Carboxymethyl-2-hydroxymuconate -> 5-Carboxy-2-oxohept-3-enedioate | cytosol | 5.3.3.10 | - | -
OPTCCL: 5 carboxy 2 oxohept 3 enedioate decarboxylation | 5-Carboxy-2-oxohept-3-enedioate + H+ -> 2-Hydroxyhepta-2-4-dienedioate + CO2 | cytosol | - | WP_056073473.1 | -